Aromatic Compound degradation in an organism or community that the file does not name
Subsystem of S_parasanguinis (behzadk/ParaGEM), a genome-scale metabolic model of an organism or community that the file does not name. It holds 4 reactions.
The model file names no subsystems; reactions are grouped by the subsystem or pathway that their identifiers have in BiGG, VMH, KEGG or MetaCyc, so a group may be only a fragment of its pathway.

1. Benzoate CoA ligase, EC 6.2.1.25
   ATP + CoA + 4 H+ + Benzoate => AMP + Diphosphate + Benzoyl-CoA  (cytosol)

2. Benzoylsuccinyl-CoA thiolase
   CoA + 4 H+ + O-Succinylbenzoyl-CoA <=> Succinyl-CoA + Benzoyl-CoA  (cytosol)

3. Succinyl:4-hydroxybenzoate CoA transferase
   4-Hydroxybenzoate + Succinyl-CoA <=> Succinate + 4 hydroxybenoyl CoA  (cytosol)

4. 4-hydroxybenzoylCoA reducatse
   6 H+ + 4 hydroxybenoyl CoA + Ferredoxin (reduced form 4:2) => H2O + Benzoyl-CoA + Ferredoxin (oxidized form 4:2)  (cytosol)